Glycerophospholipid metabolism in Escherichia coli PA22 (part 1 of 2)
Subsystem of AGORA2 Escherichia coli PA22, a genome-scale metabolic model of Escherichia coli PA22, version 2.01. It holds 190 reactions and 31 genes.

reaction | equation | compartment | EC | gene rule | PMID
14-methyl-hexa-decanoyl-ACP[acyl-carrier-protein] transferase | 14-methyl-hexa-decanoyl-ACP + CoA <=> acyl carrier protein + fa12coa,Anteiso-C17:0 CoA Anteisoheptadecanoyl-CoA | cytosol | 2.3.1.180 | ECPA22_RS29435 or ECPA22_RS18880 or ECPA22_RS18110 | -
2-methylbutanoyl-CoA[acyl-carrier-protein] transferase | 2-methylbutanoyl-CoA(4-) + acyl carrier protein <=> 2-methylbutanoyl-ACP,2-methylbutyryl-ACP + CoA | cytosol | 2.3.1.180 | ECPA22_RS18110 or ECPA22_RS18880 or ECPA22_RS29435 | -
12-methyl-tetra-decanoyl-ACP[acyl-carrier-protein] transferase | 12-methyl-tetra-decanoyl-ACP + CoA <=> acyl carrier protein + fa4coa,Anteiso-C15:0 CoA Anteisopentadecanoyl-CoA | cytosol | 2.3.1.180 | ECPA22_RS18110 or ECPA22_RS18880 or ECPA22_RS29435 | -
2-methylpropionyl-CoA[acyl-carrier-protein] transferase | acyl carrier protein + isobutyryl-CoA(4-) <=> 2-methylpropionyl-ACP,isobutyryl-ACP + CoA | cytosol | 2.3.1.180 | ECPA22_RS29435 or ECPA22_RS18110 or ECPA22_RS18880 | -
14-methyl-pentadecanoyl-ACP[acyl-carrier-protein] transferase | 14-methyl-pentadecanoyl-ACP + CoA <=> acyl carrier protein + fa6coa,Iso-C16:0 CoA Isohexadecanoyl-CoA | cytosol | 2.3.1.180 | ECPA22_RS18110 or ECPA22_RS18880 or ECPA22_RS29435 | -
15-methyl-hexa-decanoyl-ACP[acyl-carrier-protein] transferase | 15-methyl-hexa-decanoyl-ACP + CoA <=> acyl carrier protein + fa11coa, Iso-C17:0 CoA Isoheptadecanoyl-CoA | cytosol | 2.3.1.180 | ECPA22_RS29435 or ECPA22_RS18110 or ECPA22_RS18880 | -
13-methyl-tetra-decanoyl-ACP[acyl-carrier-protein] transferase | 13-methyl-tetra-decanoyl-ACP + CoA <=> acyl carrier protein + fa3coa,Iso-C15:0 CoA Isopentadecanoyl-CoA | cytosol | 2.3.1.180 | ECPA22_RS18880 or ECPA22_RS18110 or ECPA22_RS29435 | -
12-methyl-tridecanoyl-ACP[acyl-carrier-protein] transferase | 12-methyl-tridecanoyl-ACP + CoA <=> acyl carrier protein + fa1coa,Iso-C14:0 CoA Isotetradecanoyl-CoA | cytosol | 2.3.1.180 | ECPA22_RS18880 or ECPA22_RS18110 or ECPA22_RS29435 | -
3-methylbutanoyl-CoA[acyl-carrier-protein] transferase | acyl carrier protein + Isovaleryl-CoA <=> 3-methylbutanoyl-ACP,isovaleryl-ACP + CoA | cytosol | 2.3.1.180 | ECPA22_RS29435 or ECPA22_RS18110 or ECPA22_RS18880 | -
hexadecanoyl-ACP[acyl-carrier-protein] transferase | CoA + Palmitoyl-ACP (n-C16:0ACP) <=> acyl carrier protein + Palmitoyl-CoA (n-C16:0CoA) | cytosol | 2.3.1.180 | ECPA22_RS29435 or ECPA22_RS18110 or ECPA22_RS18880 | -
stearyl-ACP[acyl-carrier-protein] transferase | CoA + Octadecanoyl-ACP (n-C18:0ACP) <=> acyl carrier protein + Stearoyl-CoA (n-C18:0CoA) | cytosol | 2.3.1.180 | ECPA22_RS18880 or ECPA22_RS18110 or ECPA22_RS29435 | -
tetradecanoyl-ACP[acyl-carrier-protein] transferase | CoA + Myristoyl-ACP (n-C14:0ACP) <=> acyl carrier protein + Tetradecanoyl-CoA (n-C14:0CoA) | cytosol | 2.3.1.180 | ECPA22_RS29435 or ECPA22_RS18110 or ECPA22_RS18880 | -
myristoyl-1-acylglycerol-3-phosphate O-acyltransferase | 1-tetradecanoyl-sn-glycerol 3-phosphate + Tetradecanoyl-CoA (n-C14:0CoA) => CoA + 1,2-ditetradecanoyl-sn-glycerol 3-phosphate | cytosol | 2.3.1.51 | ECPA22_RS06550 | -
CDP-diacylglycerol synthetase (n-C14:0) | CTP + H+ + 1,2-ditetradecanoyl-sn-glycerol 3-phosphate => CDP-1,2-ditetradecanoylglycerol + Diphosphate | cytosol | 2.7.7.41 | ECPA22_RS23365 or ECPA22_RS15985 | -
CDP-Diacylglycerol pyrophostatase (n-C14:0) | CDP-1,2-ditetradecanoylglycerol + H2O => CMP + 2 H+ + 1,2-ditetradecanoyl-sn-glycerol 3-phosphate | cytosol | 3.6.1.26 | ECPA22_RS01455 | -
Phosphatidylglycerol synthase (n-C14:0) | CDP-1,2-ditetradecanoylglycerol + Glycerol 3-phosphate => CMP + H+ + Phosphatidylglycerophosphate (ditetradecanoyl, n-C14:0) | cytosol | 2.7.8.5 | ECPA22_RS13180 or ECPA22_RS15990 | -
phosphatidylglycerol phosphate phosphatase (n-C14:0) | H2O + Phosphatidylglycerophosphate (ditetradecanoyl, n-C14:0) => Phosphatidylglycerol (ditetradecanoyl, n-C14:0) + phosphate | cytosol | 3.1.3.27 | ECPA22_RS21935 or ECPA22_RS16435 | -
myristoyl-cardiolipin synthase | 2 Phosphatidylglycerol (ditetradecanoyl, n-C14:0) <=> cardiolipin (tetratetradecanoyl, n-C14:0) + Glycerol | cytosol | 2.7.8.- | ECPA22_RS20495 or ECPA22_RS17025 | -
palmitoyl-cardiolipin synthase | 2 Phosphatidylglycerol (dihexadecanoyl, n-C16:0) <=> cardiolipin (tetrahexadecanoyl, n-C16:0) + Glycerol | cytosol | 2.7.8.- | ECPA22_RS20495 or ECPA22_RS17025 | -
stearoyl-cardiolipin synthase | 2 Phosphatidylglycerol (dioctadecanoyl, n-C18:0) <=> cardiolipin (tetraoctadecanoyl, n-C18:0) + Glycerol | cytosol | 2.7.8.- | ECPA22_RS17025 or ECPA22_RS20495 | -
anteisopentadecanoyl-cardiolipin synthase | 2 Phosphatidylglycerol (12-methyl-tetradecanoyl, anteiso-C15) <=> cardiolipin (12-methyl-tetradecanoyl, anteiso-C15) + Glycerol | cytosol | 2.7.8.- | ECPA22_RS17025 or ECPA22_RS20495 | -
anteisoheptadecanoyl-cardiolipin synthase | 2 Phosphatidylglycerol (14-methyl-hexadecanoyl, anteiso-C17) <=> cardiolipin (14-methyl-hexadecanoyl, anteiso-C17) + Glycerol | cytosol | 2.7.8.- | ECPA22_RS20495 or ECPA22_RS17025 | -
isotetradecanoyl-cardiolipin synthase | 2 Phosphatidylglycerol (12-methyltridecanoyl, iso-C14) <=> cardiolipin (12-methyl-tridecanoyl, iso-C14) + Glycerol | cytosol | 2.7.8.- | ECPA22_RS17025 or ECPA22_RS20495 | -
isopentadecanoyl-cardiolipin synthase | 2 Phosphatidylglycerol (13-methyltetradecanoyl, iso-C15) <=> cardiolipin (13-methyl-tetradecanoyl, iso-C15) + Glycerol | cytosol | 2.7.8.- | ECPA22_RS20495 or ECPA22_RS17025 | -
isohexadecanoyl-cardiolipin synthase | 2 Phosphatidylglycerol (14-methylpentadecanoyl, iso-C16) <=> cardiolipin (14-methyl-pentadecanoyl, iso-C16) + Glycerol | cytosol | 2.7.8.- | ECPA22_RS17025 or ECPA22_RS20495 | -
isoheptadecanoyl-cardiolipin synthase | 2 Phosphatidylglycerol (15-methyl-hexadecanoyl, iso-C17) <=> cardiolipin (15-methyl-hexadecanoyl, iso-C17) + Glycerol | cytosol | 2.7.8.- | ECPA22_RS20495 or ECPA22_RS17025 | -
Glycerol dehydrogenase | Glycerol + NAD+ => glycerone + H+ + NADH | cytosol | 1.1.1.6 | ECPA22_RS02390 or ECPA22_RS21110 | -
Glycerol Kinase | ATP + Glycerol => ADP + Glycerol 3-phosphate + H+ | cytosol | 2.7.1.30 | ECPA22_RS01415 | -
glycerol-3-phosphate acyltransferase (C12:0) | Dodecanoyl-ACP (n-C12:0ACP) + Glycerol 3-phosphate => 1-acyl-sn-glycerol 3-phosphate(2-) + acyl carrier protein | cytosol | 2.3.1.15 | ECPA22_RS00975 or (ECPA22_RS06360 and ECPA22_RS18120) | -
1-tetradecanoyl-sn-glycerol 3-phosphate O-acyltransferase (n-C12:0) | 1-acyl-sn-glycerol 3-phosphate(2-) + Dodecanoyl-ACP (n-C12:0ACP) => acyl carrier protein + 1,2-didodecanoyl-sn-glycerol 3-phosphate | cytosol | 2.3.1.51 | ECPA22_RS06550 | -
CDP-diacylglycerol synthetase (n-C12:0) | CTP + H+ + 1,2-didodecanoyl-sn-glycerol 3-phosphate => CDP-1,2-didodecanoylglycerol + Diphosphate | cytosol | 2.7.7.41 | ECPA22_RS15985 or ECPA22_RS23365 | -
CDP-Diacylglycerol pyrophostatase (n-C12:0) | CDP-1,2-didodecanoylglycerol + H2O => CMP + 2 H+ + 1,2-didodecanoyl-sn-glycerol 3-phosphate | cytosol | 3.6.1.26 | ECPA22_RS01455 | -
Phosphatidylglycerol synthase (n-C12:0) | CDP-1,2-didodecanoylglycerol + Glycerol 3-phosphate => CMP + H+ + Phosphatidylglycerophosphate (didodecanoyl, n-C12:0) | cytosol | 2.7.8.5 | ECPA22_RS13180 or ECPA22_RS15990 | -
phosphatidylglycerol phosphate phosphatase (n-C14:0) | H2O + Phosphatidylglycerophosphate (didodecanoyl, n-C12:0) => Phosphatidylglycerol (didodecanoyl, n-C12:0) + phosphate | cytosol | 3.1.3.27 | ECPA22_RS21935 or ECPA22_RS16435 | -
Phosphatidylserine syntase (n-C12:0) | CDP-1,2-didodecanoylglycerol + L-serine => CMP + H+ + phosphatidylserine (didodecanoyl, n-C12:0) | cytosol | 2.7.8.8 | ECPA22_RS08790 | -
Phosphatidylserine decarboxylase (n-C12:0) | H+ + phosphatidylserine (didodecanoyl, n-C12:0) => CO2 + phosphatidylethanolamine (didodecanoyl, n-C12:0) | cytosol | 4.1.1.65 | ECPA22_RS00305 | -
Lysophospholipase L1 (2-acylglycerophosphotidate, n-C12:0) | 1-acyl-sn-glycerol 3-phosphate(2-) + H2O => laurate + Glycerol 3-phosphate + H+ | cytosol | 3.1.1.5 | ECPA22_RS01920 | -
glycerol-3-phosphate acyltransferase (C14:0) | Glycerol 3-phosphate + Myristoyl-ACP (n-C14:0ACP) => 1-tetradecanoyl-sn-glycerol 3-phosphate + acyl carrier protein | cytosol | 2.3.1.15 | ECPA22_RS00975 or (ECPA22_RS06360 and ECPA22_RS18120) | -
1-tetradecanoyl-sn-glycerol 3-phosphate O-acyltransferase (n-C14:0) | 1-tetradecanoyl-sn-glycerol 3-phosphate + Myristoyl-ACP (n-C14:0ACP) => acyl carrier protein + 1,2-ditetradecanoyl-sn-glycerol 3-phosphate | cytosol | 2.3.1.51 | ECPA22_RS06550 | -
Lysophospholipase L1 (2-acylglycerophosphotidate, n-C14:0) | 1-tetradecanoyl-sn-glycerol 3-phosphate + H2O => Glycerol 3-phosphate + H+ + tetradecanoate (n-C14:0) | cytosol | 3.1.1.5 | ECPA22_RS01920 | -
glycerol-3-phosphate acyltransferase (C14:1) | Glycerol 3-phosphate + cis-tetradec-7-enoyl-[acyl-carrier protein] (n-C14:1) => 1-tetradec-7-enoyl-sn-glycerol 3-phosphate + acyl carrier protein | cytosol | 2.3.1.15 | ECPA22_RS00975 or (ECPA22_RS06360 and ECPA22_RS18120) | -
1-tetradec-7-enoyl-sn-glycerol 3-phosphate O-acyltransferase (n-C14:1) | 1-tetradec-7-enoyl-sn-glycerol 3-phosphate + cis-tetradec-7-enoyl-[acyl-carrier protein] (n-C14:1) => acyl carrier protein + 1,2-ditetradec-7-enoyl-sn-glycerol 3-phosphate | cytosol | 2.3.1.51 | ECPA22_RS06550 | -
CDP-diacylglycerol synthetase (n-C14:1) | CTP + H+ + 1,2-ditetradec-7-enoyl-sn-glycerol 3-phosphate => CDP-1,2-ditetradec-7-enoylglycerol + Diphosphate | cytosol | 2.7.7.41 | ECPA22_RS23365 or ECPA22_RS15985 | -
CDP-Diacylglycerol pyrophostatase (n-C14:1) | CDP-1,2-ditetradec-7-enoylglycerol + H2O => CMP + 2 H+ + 1,2-ditetradec-7-enoyl-sn-glycerol 3-phosphate | cytosol | 3.6.1.26 | ECPA22_RS01455 | -
Phosphatidylglycerol synthase (n-C14:1) | CDP-1,2-ditetradec-7-enoylglycerol + Glycerol 3-phosphate => CMP + H+ + Phosphatidylglycerophosphate (ditetradec-7-enoyl, n-C14:1) | cytosol | 2.7.8.5 | ECPA22_RS15990 or ECPA22_RS13180 | -
phosphatidylglycerol phosphate phosphatase (n-C14:1) | H2O + Phosphatidylglycerophosphate (ditetradec-7-enoyl, n-C14:1) => Phosphatidylglycerol (ditetradec-7-enoyl, n-C14:1) + phosphate | cytosol | 3.1.3.27 | ECPA22_RS21935 or ECPA22_RS16435 | -
Phosphatidylserine syntase (n-C14:1) | CDP-1,2-ditetradec-7-enoylglycerol + L-serine => CMP + H+ + phosphatidylserine (ditetradec-7-enoyl, n-C14:1) | cytosol | 2.7.8.8 | ECPA22_RS08790 | -
Phosphatidylserine decarboxylase (n-C14:1) | H+ + phosphatidylserine (ditetradec-7-enoyl, n-C14:1) => CO2 + phosphatidylethanolamine (ditetradec-7-enoyl, n-C14:1) | cytosol | 4.1.1.65 | ECPA22_RS00305 | -
Lysophospholipase L1 (2-acylglycerophosphotidate, n-C14:1) | 1-tetradec-7-enoyl-sn-glycerol 3-phosphate + H2O => Glycerol 3-phosphate + H+ + tetradecenoate (n-C14:1) | cytosol | 3.1.1.5 | ECPA22_RS01920 | -
glycerol-3-phosphate acyltransferase (C16:0) | Glycerol 3-phosphate + Palmitoyl-ACP (n-C16:0ACP) => 1-hexadecanoyl-sn-glycerol 3-phosphate + acyl carrier protein | cytosol | 2.3.1.15 | ECPA22_RS00975 or (ECPA22_RS18120 and ECPA22_RS06360) | -
palmitoyl-1-acylglycerol-3-phosphate O-acyltransferase | 1-hexadecanoyl-sn-glycerol 3-phosphate + Palmitoyl-CoA (n-C16:0CoA) => CoA + 1,2-dihexadecanoyl-sn-glycerol 3-phosphate | cytosol | 2.3.1.51 | ECPA22_RS06550 | -
CDP-diacylglycerol synthetase (n-C16:0) | CTP + H+ + 1,2-dihexadecanoyl-sn-glycerol 3-phosphate => CDP-1,2-dihexadecanoylglycerol + Diphosphate | cytosol | 2.7.7.41 | ECPA22_RS23365 or ECPA22_RS15985 | -
CDP-Diacylglycerol pyrophostatase (n-C16:0) | CDP-1,2-dihexadecanoylglycerol + H2O => CMP + 2 H+ + 1,2-dihexadecanoyl-sn-glycerol 3-phosphate | cytosol | 3.6.1.26 | ECPA22_RS01455 | -
Phosphatidylglycerol synthase (n-C16:0) | CDP-1,2-dihexadecanoylglycerol + Glycerol 3-phosphate => CMP + H+ + Phosphatidylglycerophosphate (dihexadecanoyl, n-C16:0) | cytosol | 2.7.8.5 | ECPA22_RS13180 or ECPA22_RS15990 | -
phosphatidylglycerol phosphate phosphatase (n-C16:0) | H2O + Phosphatidylglycerophosphate (dihexadecanoyl, n-C16:0) => Phosphatidylglycerol (dihexadecanoyl, n-C16:0) + phosphate | cytosol | 3.1.3.27 | ECPA22_RS21935 or ECPA22_RS16435 | -
Phosphatidylserine syntase (n-C16:0) | CDP-1,2-dihexadecanoylglycerol + L-serine => CMP + H+ + phosphatidylserine (dihexadecanoyl, n-C16:0) | cytosol | 2.7.8.8 | ECPA22_RS08790 | -
Phosphatidylserine decarboxylase (n-C16:0) | H+ + phosphatidylserine (dihexadecanoyl, n-C16:0) => CO2 + phosphatidylethanolamine (dihexadecanoyl, n-C16:0) | cytosol | 4.1.1.65 | ECPA22_RS00305 | -
1-hexadecanoyl-sn-glycerol 3-phosphate O-acyltransferase (n-C16:0) | 1-hexadecanoyl-sn-glycerol 3-phosphate + Palmitoyl-ACP (n-C16:0ACP) => acyl carrier protein + 1,2-dihexadecanoyl-sn-glycerol 3-phosphate | cytosol | 2.3.1.51 | ECPA22_RS06550 | -
Lysophospholipase L1 (2-acylglycerophosphotidate, n-C16:0) | 1-hexadecanoyl-sn-glycerol 3-phosphate + H2O => Glycerol 3-phosphate + H+ + Hexadecanoate (n-C16:0) | cytosol | 3.1.1.5 | ECPA22_RS01920 | -
glycerol-3-phosphate acyltransferase (C16:1) | Glycerol 3-phosphate + cis-hexadec-9-enoyl-[acyl-carrier protein] (n-C16:1) => 1-hexadec-9-enoyl-sn-glycerol 3-phosphate + acyl carrier protein | cytosol | 2.3.1.15 | ECPA22_RS00975 or (ECPA22_RS06360 and ECPA22_RS18120) | -
1-hexadec-7-enoyl-sn-glycerol 3-phosphate O-acyltransferase (n-C16:1) | 1-hexadec-9-enoyl-sn-glycerol 3-phosphate + cis-hexadec-9-enoyl-[acyl-carrier protein] (n-C16:1) => acyl carrier protein + 1,2-dihexadec-9-enoyl-sn-glycerol 3-phosphate | cytosol | 2.3.1.51 | ECPA22_RS06550 | -
CDP-diacylglycerol synthetase (n-C16:1) | CTP + H+ + 1,2-dihexadec-9-enoyl-sn-glycerol 3-phosphate => CDP-1,2-dihexadec-9-enoylglycerol + Diphosphate | cytosol | 2.7.7.41 | ECPA22_RS23365 or ECPA22_RS15985 | -
CDP-Diacylglycerol pyrophostatase (n-C16:1) | CDP-1,2-dihexadec-9-enoylglycerol + H2O => CMP + 2 H+ + 1,2-dihexadec-9-enoyl-sn-glycerol 3-phosphate | cytosol | 3.6.1.26 | ECPA22_RS01455 | -
Phosphatidylglycerol synthase (n-C16:1) | CDP-1,2-dihexadec-9-enoylglycerol + Glycerol 3-phosphate => CMP + H+ + Phosphatidylglycerophosphate (dihexadec-9-enoyl, n-C16:1) | cytosol | 2.7.8.5 | ECPA22_RS13180 or ECPA22_RS15990 | -
phosphatidylglycerol phosphate phosphatase (n-C16:1) | H2O + Phosphatidylglycerophosphate (dihexadec-9-enoyl, n-C16:1) => Phosphatidylglycerol (dihexadec-9-enoyl, n-C16:1) + phosphate | cytosol | 3.1.3.27 | ECPA22_RS21935 or ECPA22_RS16435 | -
Phosphatidylserine syntase (n-C16:1) | CDP-1,2-dihexadec-9-enoylglycerol + L-serine => CMP + H+ + phosphatidylserine (dihexadec-9-enoyl, n-C16:1) | cytosol | 2.7.8.8 | ECPA22_RS08790 | -
Phosphatidylserine decarboxylase (n-C16:1) | H+ + phosphatidylserine (dihexadec-9-enoyl, n-C16:1) => CO2 + phosphatidylethanolamine (dihexadec-9enoyl, n-C16:1) | cytosol | 4.1.1.65 | ECPA22_RS00305 | -
Lysophospholipase L1 (2-acylglycerophosphotidate, n-C16:1) | 1-hexadec-9-enoyl-sn-glycerol 3-phosphate + H2O => Glycerol 3-phosphate + H+ + Hexadecenoate (n-C16:1) | cytosol | 3.1.1.5 | ECPA22_RS01920 | -
glycerol-3-phosphate acyltransferase (C18:0) | Glycerol 3-phosphate + Octadecanoyl-ACP (n-C18:0ACP) => 1-octadecanoyl-sn-glycerol 3-phosphate + acyl carrier protein | cytosol | 2.3.1.15 | ECPA22_RS00975 or (ECPA22_RS18120 and ECPA22_RS06360) | -
stearoyl-1-acylglycerol-3-phosphate O-acyltransferase | 1-octadecanoyl-sn-glycerol 3-phosphate + Stearoyl-CoA (n-C18:0CoA) => CoA + 1,2-dioctadecanoyl-sn-glycerol 3-phosphate | cytosol | 2.3.1.51 | ECPA22_RS06550 | -
CDP-diacylglycerol synthetase (n-C18:0) | CTP + H+ + 1,2-dioctadecanoyl-sn-glycerol 3-phosphate => CDP-1,2-dioctadecanoylglycerol + Diphosphate | cytosol | 2.7.7.41 | ECPA22_RS15985 or ECPA22_RS23365 | -
CDP-Diacylglycerol pyrophostatase (n-C18:0) | CDP-1,2-dioctadecanoylglycerol + H2O => CMP + 2 H+ + 1,2-dioctadecanoyl-sn-glycerol 3-phosphate | cytosol | 3.6.1.26 | ECPA22_RS01455 | -
Phosphatidylglycerol synthase (n-C18:0) | CDP-1,2-dioctadecanoylglycerol + Glycerol 3-phosphate => CMP + H+ + Phosphatidylglycerophosphate (dioctadecanoyl, n-C18:0) | cytosol | 2.7.8.5 | ECPA22_RS13180 or ECPA22_RS15990 | -
phosphatidylglycerol phosphate phosphatase (n-C18:0) | H2O + Phosphatidylglycerophosphate (dioctadecanoyl, n-C18:0) => Phosphatidylglycerol (dioctadecanoyl, n-C18:0) + phosphate | cytosol | 3.1.3.27 | ECPA22_RS21935 or ECPA22_RS16435 | -
Phosphatidylserine syntase (n-C18:0) | CDP-1,2-dioctadecanoylglycerol + L-serine => CMP + H+ + phosphatidylserine (dioctadecanoyl, n-C18:0) | cytosol | 2.7.8.8 | ECPA22_RS08790 | -
Phosphatidylserine decarboxylase (n-C18:0) | H+ + phosphatidylserine (dioctadecanoyl, n-C18:0) => CO2 + phosphatidylethanolamine (dioctadecanoyl, n-C18:0) | cytosol | 4.1.1.65 | ECPA22_RS00305 | -
1-octadecanoyl-sn-glycerol 3-phosphate O-acyltransferase (n-C18:0) | 1-octadecanoyl-sn-glycerol 3-phosphate + Octadecanoyl-ACP (n-C18:0ACP) => acyl carrier protein + 1,2-dioctadecanoyl-sn-glycerol 3-phosphate | cytosol | 2.3.1.51 | ECPA22_RS06550 | -
Lysophospholipase L1 (2-acylglycerophosphotidate, n-C18:0) | 1-octadecanoyl-sn-glycerol 3-phosphate + H2O => Glycerol 3-phosphate + H+ + octadecanoate (n-C18:0) | cytosol | 3.1.1.5 | ECPA22_RS01920 | -
glycerol-3-phosphate acyltransferase (C18:1) | Glycerol 3-phosphate + cis-octadec-11-enoyl-[acyl-carrier protein] (n-C18:1) => 1-octadec-11-enoyl-sn-glycerol 3-phosphate + acyl carrier protein | cytosol | 2.3.1.15 | ECPA22_RS00975 or (ECPA22_RS06360 and ECPA22_RS18120) | -
1-octadec-7-enoyl-sn-glycerol 3-phosphate O-acyltransferase (n-C18:1) | 1-octadec-11-enoyl-sn-glycerol 3-phosphate + cis-octadec-11-enoyl-[acyl-carrier protein] (n-C18:1) => acyl carrier protein + 1,2-dioctadec-11-enoyl-sn-glycerol 3-phosphate | cytosol | 2.3.1.51 | ECPA22_RS06550 | -
CDP-diacylglycerol synthetase (n-C18:1) | CTP + H+ + 1,2-dioctadec-11-enoyl-sn-glycerol 3-phosphate => CDP-1,2-dioctadec-11-enoylglycerol + Diphosphate | cytosol | 2.7.7.41 | ECPA22_RS15985 or ECPA22_RS23365 | -
CDP-Diacylglycerol pyrophostatase (n-C18:1) | CDP-1,2-dioctadec-11-enoylglycerol + H2O => CMP + 2 H+ + 1,2-dioctadec-11-enoyl-sn-glycerol 3-phosphate | cytosol | 3.6.1.26 | ECPA22_RS01455 | -
Phosphatidylglycerol synthase (n-C18:1) | CDP-1,2-dioctadec-11-enoylglycerol + Glycerol 3-phosphate => CMP + H+ + Phosphatidylglycerophosphate (dioctadec-11-enoyl, n-C18:1) | cytosol | 2.7.8.5 | ECPA22_RS13180 or ECPA22_RS15990 | -
phosphatidylglycerol phosphate phosphatase (n-C18:1) | H2O + Phosphatidylglycerophosphate (dioctadec-11-enoyl, n-C18:1) => Phosphatidylglycerol (dioctadec-11-enoyl, n-C18:1) + phosphate | cytosol | 3.1.3.27 | ECPA22_RS21935 or ECPA22_RS16435 | -
Phosphatidylserine syntase (n-C18:1) | CDP-1,2-dioctadec-11-enoylglycerol + L-serine => CMP + H+ + phosphatidylserine (dioctadec-11-enoyl, n-C18:1) | cytosol | 2.7.8.8 | ECPA22_RS08790 | -
Phosphatidylserine decarboxylase (n-C18:1) | H+ + phosphatidylserine (dioctadec-11-enoyl, n-C18:1) => CO2 + phosphatidylethanolamine (dioctadec-11-enoyl, n-C18:1) | cytosol | 4.1.1.65 | ECPA22_RS00305 | -
Lysophospholipase L1 (2-acylglycerophosphotidate, n-C18:1) | 1-octadec-11-enoyl-sn-glycerol 3-phosphate + H2O => Glycerol 3-phosphate + H+ + octadecenoate (n-C18:1) | cytosol | 3.1.1.5 | ECPA22_RS01920 | -
anteisopentadecanoyl-glycerol-3-phosphate O-acyltransferase | fa4coa,Anteiso-C15:0 CoA Anteisopentadecanoyl-CoA + Glycerol 3-phosphate + H+ => 1-anteisopentadecanoyl-sn-glycerol 3-phosphate (12-methyl-tetradecanoyl, anteiso-C15) + CoA | cytosol | 2.3.1.15 | ECPA22_RS00975 or (ECPA22_RS18120 and ECPA22_RS06360) | -
anteisopentadecanoyl-1-acylglycerol-3-phosphate O-acyltransferase | 1-anteisopentadecanoyl-sn-glycerol 3-phosphate (12-methyl-tetradecanoyl, anteiso-C15) + fa4coa,Anteiso-C15:0 CoA Anteisopentadecanoyl-CoA => CoA + H+ + 1,2-dianteisopentadecanoyl-sn-glycerol 3-phosphate (12-methyl-tetradecanoyl, anteiso-C15) | cytosol | 2.3.1.51 | ECPA22_RS06550 | -
anteisopentadecanoyl-phosphatidate cytidylyltransferase | CTP + H+ + 1,2-dianteisopentadecanoyl-sn-glycerol 3-phosphate (12-methyl-tetradecanoyl, anteiso-C15) => CDP-1,2-dianteisopentadecanoylglycerol (12-methyl-tetradecanoyl, anteiso-C15) + Diphosphate | cytosol | 2.7.7.41 | ECPA22_RS23365 or ECPA22_RS15985 | -
anteisopentadecanoyl-CDPdiacylglycerolsn-glycerol-3-phosphate 3-phosphatidyltransferase | CDP-1,2-dianteisopentadecanoylglycerol (12-methyl-tetradecanoyl, anteiso-C15) + Glycerol 3-phosphate => CMP + H+ + Phosphatidylglycerophosphate (12-methyl-tetradecanoyl, anteiso-C15) | cytosol | 2.7.8.5 | ECPA22_RS13180 or ECPA22_RS15990 | -
anteisopentadecanoyl-Phosphatidylglycerophosphate phosphohydrolase | H2O + Phosphatidylglycerophosphate (12-methyl-tetradecanoyl, anteiso-C15) => Phosphatidylglycerol (12-methyl-tetradecanoyl, anteiso-C15) + phosphate | cytosol | 3.1.3.27 | ECPA22_RS21935 or ECPA22_RS16435 | -
anteisopentadecanoyl-CDPdiacylglycerol-serine O-phosphatidyltransferase | CDP-1,2-dianteisopentadecanoylglycerol (12-methyl-tetradecanoyl, anteiso-C15) + L-serine => CMP + H+ + Phosphatidylserine (12-methyl-tetradecanoyl, anteiso-C15) | cytosol | 2.7.8.8 | ECPA22_RS08790 | -
anteisopentadecanoyl-phosphatidylserine decarboxylase | H+ + Phosphatidylserine (12-methyl-tetradecanoyl, anteiso-C15) => CO2 + Phosphatidylethanolamine (12-methyl-tetradecanoyl, anteiso-C15) | cytosol | 4.1.1.65 | ECPA22_RS00305 | -
anteisoheptadecanoyl-glycerol-3-phosphate O-acyltransferase | fa12coa,Anteiso-C17:0 CoA Anteisoheptadecanoyl-CoA + Glycerol 3-phosphate => 1-anteisoheptadecanoyl-sn-glycerol 3-phosphate (14-methyl-hexadecanoyl, anteiso-C17) + CoA | cytosol | 2.3.1.15 | ECPA22_RS00975 or (ECPA22_RS18120 and ECPA22_RS06360) | -
anteisoheptadecanoyl-1-acylglycerol-3-phosphate O-acyltransferase | 1-anteisoheptadecanoyl-sn-glycerol 3-phosphate (14-methyl-hexadecanoyl, anteiso-C17) + fa12coa,Anteiso-C17:0 CoA Anteisoheptadecanoyl-CoA => CoA + 1,2-dianteisoheptadecanoyl-sn-glycerol 3-phosphate (14-methyl-hexadecanoyl, anteiso-C17) | cytosol | 2.3.1.51 | ECPA22_RS06550 | -
anteisoheptadecanoyl-phosphatidate cytidylyltransferase | CTP + H+ + 1,2-dianteisoheptadecanoyl-sn-glycerol 3-phosphate (14-methyl-hexadecanoyl, anteiso-C17) => CDP-1,2-dianteisoheptadecanoylglycerol (14-methyl-hexadecanoyl, anteiso-C17) + Diphosphate | cytosol | 2.7.7.41 | ECPA22_RS23365 or ECPA22_RS15985 | -